KBase model GCF_001543285.1: Fatty acid biosynthesis
Organism: Aerococcus viridans
21 reactions and 12 genes.
The model file names no subsystems; reactions are grouped by the subsystem or pathway that their identifiers have in BiGG, VMH, KEGG or MetaCyc, so a group may be only a fragment of its pathway.

1. biotin-carboxyl-carrier-protein:carbon-dioxide ligase (ADP-forming), EC 6.3.4.14
   ATP + H2CO3 + Holo-[carboxylase] ⇌ ADP + Phosphate + H+ + Carboxybiotin-carboxyl-carrier protein  (cytosol)
   Genes: accC and AWM76_RS01295 and AWM76_RS04880 and accB
   KEGG R04385

2. [Acyl-carrier-protein] acetyltransferase
   CoA + H+ + hexadecanoyl-acp ⇌ Palmitoyl-CoA + ACP  (cytosol)
   Genes: fabD

3. Malonyl-CoA:[acyl-carrier-protein] S-malonyltransferase, EC 2.3.1.39, 2.3.1.85, 2.3.1.86
   H+ + Malonyl-CoA + ACP ⇌ CoA + Malonyl-acyl-carrierprotein-  (cytosol)
   Genes: fabD
   KEGG R01626

4. butyryl-[acyl-carrier protein]:malonyl-[acyl-carrier-protein] C-acyltransferase (decarboxylating), EC 2.3.1.179, 2.3.1.180, 2.3.1.41
   Butyryl-ACP + Malonyl-acyl-carrierprotein- → CO2 + 3-Oxohexanoyl-[acp] + ACP  (cytosol)
   Genes: fabF
   KEGG R04952

5. (3R)-3-Hydroxyhexanoyl-[acyl-carrier-protein]:NADP+ oxidoreductase, EC 1.1.1.100, 2.3.1.85, 2.3.1.86
   NADP + D-3-Hydroxyhexanoyl-[acp] ⇌ NADPH + 3-Oxohexanoyl-[acp]  (cytosol)
   Genes: AWM76_RS10045 and fabG and AWM76_RS02575 and AWM76_RS05175
   KEGG R04953

6. acetyl-CoA:[acyl-carrier-protein] S-acetyltransferase, EC 2.3.1.179, 2.3.1.180, 2.3.1.38
   Acetyl-CoA + ACP ⇌ CoA + Acetyl-ACP  (cytosol)
   Genes: fabF
   KEGG R01624

7. Acyl-[acyl-carrier-protein]:malonyl-[acyl-carrier-protein] C-acyltransferase (decarboxylating), EC 2.3.1.179, 2.3.1.180, 2.3.1.41
   Malonyl-acyl-carrierprotein- + Acetyl-ACP → CO2 + Acetoacetyl-ACP + ACP  (cytosol)
   Genes: fabF
   KEGG R04355

8. (3R)-3-Hydroxybutanoyl-[acyl-carrier protein]:NADP+ oxidoreductase, EC 1.1.1.100, 2.3.1.85, 2.3.1.86
   NADP + (R)-3-Hydroxybutanoyl-[acyl-carrier protein] ⇌ NADPH + Acetoacetyl-ACP  (cytosol)
   Genes: fabG and AWM76_RS10045 and AWM76_RS05175 and AWM76_RS02575
   KEGG R04533

9. hexanoyl-[acyl-carrier protein]:malonyl-[acyl-carrier-protein] C-acyltransferase (decarboxylating), EC 2.3.1.179, 2.3.1.180, 2.3.1.41
   H+ + Hexanoyl-ACP + Malonyl-acyl-carrierprotein- → CO2 + 3-oxooctanoyl-acp + ACP  (cytosol)
   Genes: fabF
   KEGG R04957

10. (3R)-3-Hydroxyoctanoyl-[acyl-carrier-protein]:NADP+ oxidoreductase, EC 1.1.1.100, 2.3.1.85, 2.3.1.86
   NADP + (R)-3-Hydroxyoctanoyl-[acyl-carrier protein] ⇌ NADPH + H+ + 3-oxooctanoyl-acp  (cytosol)
   Genes: fabG and AWM76_RS10045 and AWM76_RS05175 and AWM76_RS02575
   KEGG R04536

11. Decanoyl-[acyl-carrier protein]:malonyl-[acyl-carrier-protein] C-acyltransferase (decarboxylating), EC 2.3.1.179, 2.3.1.180, 2.3.1.41
   Decanoyl-ACP + Malonyl-acyl-carrierprotein- → CO2 + 3-oxododecanoyl-acp + ACP  (cytosol)
   Genes: fabF
   KEGG R04963

12. (3R)-3-Hydroxydodecanoyl-[acyl-carrier-protein]:NADP+ oxidoreductase, EC 1.1.1.100, 2.3.1.85, 2.3.1.86
   NADP + D-3-Hydroxydodecanoyl-[acp] ⇌ NADPH + 3-oxododecanoyl-acp  (cytosol)
   Genes: AWM76_RS10045 and fabG and AWM76_RS02575 and AWM76_RS05175
   KEGG R04964

13. dodecanoyl-[acyl-carrier-protein]:malonyl-[acyl-carrier-protein] C-acyltransferase (decarboxylating), EC 2.3.1.179, 2.3.1.180, 2.3.1.41
   Dodecanoyl-ACP + Malonyl-acyl-carrierprotein- → CO2 + 3-oxotetradecanoyl-acp + ACP  (cytosol)
   Genes: fabF
   KEGG R04726

14. (3R)-3-Hydroxytetradecanoyl-[acyl-carrier-protein]:NADP+ oxidoreductase, EC 1.1.1.100, 2.3.1.85, 2.3.1.86
   NADP + HMA ⇌ NADPH + 3-oxotetradecanoyl-acp  (cytosol)
   Genes: fabG and AWM76_RS10045 and AWM76_RS05175 and AWM76_RS02575
   KEGG R04566

15. Tetradecanoyl-[acyl-carrier protein]:malonyl-[acyl-carrier-protein] C-acyltransferase (decarboxylating), EC 2.3.1.179, 2.3.1.180, 2.3.1.41
   Myristoyl-ACP + Malonyl-acyl-carrierprotein- → CO2 + 3-oxohexadecanoyl-acp + ACP  (cytosol)
   Genes: fabF
   KEGG R04968

16. (3R)-3-Hydroxypalmitoyl-[acyl-carrier-protein]:NADP+ oxidoreductase, EC 1.1.1.100, 2.3.1.85, 2.3.1.86
   NADP + R-3-hydroxypalmitoyl-acyl-carrierprotein- ⇌ NADPH + 3-oxohexadecanoyl-acp  (cytosol)
   Genes: fabG and AWM76_RS10045 and AWM76_RS05175 and AWM76_RS02575
   KEGG R04543

17. Octanoyl-[acyl-carrier protein]:malonyl-[acyl-carrier-protein] C-acyltransferase (decarboxylating), EC 2.3.1.179, 2.3.1.180, 2.3.1.41
   Octanoyl-ACP + Malonyl-acyl-carrierprotein- → CO2 + 3-oxodecanoyl-acp + ACP  (cytosol)
   Genes: fabF
   KEGG R04960

18. (3R)-3-Hydroxydecanoyl-[acyl-carrier-protein]:NADP+ oxidoreductase, EC 1.1.1.100, 2.3.1.85, 2.3.1.86
   NADP + (R)-3-Hydroxydecanoyl-[acyl-carrier protein] ⇌ NADPH + H+ + 3-oxodecanoyl-acp  (cytosol)
   Genes: AWM76_RS10045 and fabG and AWM76_RS02575 and AWM76_RS05175
   KEGG R04534

19. fatty-acid--CoA ligase (hexadecenoate), peroxisomal
   ATP + CoA + hexadecenoate → PPi + AMP + Hexadecenoyl-CoA  (cytosol)
   Genes: fadD

20. Palmitate:CoA ligase (AMP-forming), EC 6.2.1.3
   ATP + CoA + Palmitate → PPi + AMP + H+ + Palmitoyl-CoA  (cytosol)
   Genes: fadD
   KEGG R01280

21. Acetyl-CoA:carbon-dioxide ligase (ADP-forming), EC 6.4.1.2
   ATP + Acetyl-CoA + H2CO3 ⇌ ADP + Phosphate + H+ + Malonyl-CoA  (cytosol)
   Genes: AWM76_RS04875
   KEGG R00742

Genes: fabF, accC, AWM76_RS01295, AWM76_RS04880, accB, fabD, fabG, AWM76_RS10045, AWM76_RS05175, AWM76_RS02575, fadD, AWM76_RS04875